Pyrimidine metabolism in Coprococcus eutactus
Subsystem of 33043.0 (lanl/friendlyNets), a genome-scale metabolic model of Coprococcus eutactus. It holds 45 reactions and 28 genes.
The model file names no subsystems; reactions are grouped by the subsystem or pathway that their identifiers have in BiGG, VMH, KEGG or MetaCyc, so a group may be only a fragment of its pathway.

1. ATP:CMP phosphotransferase, EC 2.7.4.14, 2.7.4.25
   ATP + CMP + H+ ⇌ ADP + CDP  (cytosol)
   Genes: NQ536_RS02480 [WP_004851487.1] or NQ536_RS01600 [WP_004851843.1] or NQ536_RS06535 [WP_022058989.1] or cmk [WP_004851104.1]

2. ATP:CDP phosphotransferase, EC 2.7.4.6
   ATP + CDP → ADP + CTP  (cytosol)

3. 2'-Deoxyuridine 5'-triphosphate:oxydized-thioredoxin 2'-oxidoreductase, EC 1.17.4.2
   trdrd + CTP → trdox + H2O + dCTP  (cytosol)
   Genes: nrdD [WP_044998358.1] or nrdD [WP_004850365.1]

4. dCTP:cytidine 5'-phosphotransferase, EC 2.7.1.48
   dCTP + Cytidine ⇌ CMP + H+ + dCDP  (cytosol)
   Genes: NQ536_RS09590 [WP_004849334.1]

5. ATP:dCMP phosphotransferase, EC 2.7.4.14, 2.7.4.25
   dCMP + ATP + H+ ⇌ dCDP + ADP  (cytosol)
   Genes: NQ536_RS02480 [WP_004851487.1] or NQ536_RS01600 [WP_004851843.1] or NQ536_RS06535 [WP_022058989.1] or cmk [WP_004851104.1]

6. dCTP:uridine 5'-phosphotransferase, EC 2.7.1.48
   Uridine + dCTP ⇌ H+ + UMP + dCDP  (cytosol)
   Genes: NQ536_RS09590 [WP_004849334.1]

7. dATP:uridine 5'-phosphotransferase, EC 2.7.1.48
   dATP + Uridine ⇌ dADP + H+ + UMP  (cytosol)
   Genes: NQ536_RS09590 [WP_004849334.1]

8. Uridine 5'-monophosphate phosphohydrolase, EC 3.1.3.5
   H2O + UMP → Phosphate + Uridine  (cytosol)
   Genes: NQ536_RS09060 [WP_004849146.1]

9. dTTP:uridine 5'-phosphotransferase, EC 2.7.1.48
   Uridine + TTP → H+ + UMP + dTDP  (cytosol)
   Genes: NQ536_RS09590 [WP_004849334.1]

10. dGTP:uridine 5'-phosphotransferase, EC 2.7.1.48
   dGTP + Uridine ⇌ H+ + UMP + dGDP  (cytosol)
   Genes: NQ536_RS09590 [WP_004849334.1]

11. ATP:UMP phosphotransferase, EC 2.7.4.14, 2.7.4.22, 2.7.4.4
   ATP + H+ + UMP ⇌ ADP + UDP  (cytosol)
   Genes: pyrH [WP_004853100.1]

12. dUTP:uridine 5'-phosphotransferase, EC 2.7.1.48
   Uridine + dUTP ⇌ H+ + UMP + dUDP  (cytosol)
   Genes: NQ536_RS09590 [WP_004849334.1]

13. dUTP:cytidine 5'-phosphotransferase, EC 2.7.1.48
   dUTP + Cytidine ⇌ dUDP + CMP + H+  (cytosol)
   Genes: NQ536_RS09590 [WP_004849334.1]

14. ATP:dUMP phosphotransferase, EC 2.7.4.4, 2.7.4.9
   ATP + H+ + dUMP ⇌ ADP + dUDP  (cytosol)
   Genes: tmk [WP_004852590.1]

15. dGTP:cytidine 5'-phosphotransferase, EC 2.7.1.48
   dGTP + Cytidine ⇌ CMP + H+ + dGDP  (cytosol)
   Genes: NQ536_RS09590 [WP_004849334.1]

16. ATP:dTMP phosphotransferase, EC 2.7.4.12, 2.7.4.13, 2.7.4.9
   ATP + H+ + dTMP ⇌ ADP + dTDP  (cytosol)
   Genes: tmk [WP_004852590.1]

17. ATP:dTDP phosphotransferase, EC 2.7.4.6
   ATP + dTDP → ADP + TTP  (cytosol)

18. dTTP:cytidine 5'-phosphotransferase, EC 2.7.1.48
   TTP + Cytidine → CMP + H+ + dTDP  (cytosol)
   Genes: NQ536_RS09590 [WP_004849334.1]

19. UTP:uridine 5'-phosphotransferase, EC 2.7.1.48
   UTP + Uridine → UDP + H+ + UMP  (cytosol)
   Genes: NQ536_RS09590 [WP_004849334.1]

20. Uridine:phosphate alpha-D-ribosyltransferase, EC 2.4.2.2, 2.4.2.3
   Phosphate + Uridine ⇌ Uracil + Ribose 1-phosphate  (cytosol)
   Genes: udp [WP_044998145.1]

21. UMP:diphosphate phospho-alpha-D-ribosyltransferase, EC 2.4.2.9
   Uracil + PRPP → PPi + H+ + UMP  (cytosol)
   Genes: upp [WP_004850520.1]

22. deoxyuridine:orthophosphate 2-deoxy-D-ribosyltransferase, EC 2.4.2.1, 2.4.2.23, 2.4.2.3
   Phosphate + Deoxyuridine ⇌ Uracil + deoxyribose-1-phosphate  (cytosol)
   Genes: NQ536_RS06730 [WP_004850894.1]

23. dATP:cytidine 5'-phosphotransferase, EC 2.7.1.48
   dATP + Cytidine ⇌ CMP + H+ + dADP  (cytosol)
   Genes: NQ536_RS09590 [WP_004849334.1]

24. NADPH:oxidized-thioredoxin oxidoreductase, EC 1.6.4.5, 1.8.1.9
   NADPH + H+ + trdox ⇌ NADP + trdrd  (cytosol)
   Genes: NQ536_RS01955 [WP_004851701.1]

25. 2'-Deoxyuridine 5'-triphosphate:oxydized-thioredoxin 2'-oxidoreductase, EC 1.17.4.2
   UTP + trdrd → H2O + dUTP + trdox  (cytosol)
   Genes: nrdD [WP_044998358.1] or nrdD [WP_004850365.1]

26. dUTP nucleotidohydrolase, EC 3.6.1.19, 3.6.1.23
   H2O + dUTP → PPi + 2 H+ + dUMP  (cytosol)
   Genes: dut [WP_004853342.1]

27. 2'-Deoxyuridine 5'-monophosphate phosphohydrolase, EC 3.1.3.5
   H2O + dUMP → Phosphate + Deoxyuridine  (cytosol)
   Genes: NQ536_RS09060 [WP_004849146.1]

28. ATP:deoxyuridine 5'-phosphotransferase, EC 2.7.1.21
   ATP + Deoxyuridine → ADP + H+ + dUMP  (cytosol)

29. 5,10-Methylenetetrahydrofolate:dUMP C-methyltransferase, EC 2.1.1.45
   5-10-Methylenetetrahydrofolate + dUMP → dTMP + Dihydrofolate  (cytosol)
   Genes: thyA [WP_022058369.1]

30. Thymidylate 5'-phosphohydrolase, EC 3.1.3.35, 3.1.3.5
   dTMP + H2O → Thymidine + Phosphate  (cytosol)
   Genes: NQ536_RS09060 [WP_004849146.1]

31. 2'-Deoxycytidine 5'-monophosphate phosphohydrolase, EC 3.1.3.-, 3.1.3.5
   H2O + dCMP → Deoxycytidine + Phosphate  (cytosol)
   Genes: NQ536_RS09060 [WP_004849146.1]

32. Deoxycytidine aminohydrolase, EC 3.5.4.14, 3.5.4.5
   H2O + H+ + Deoxycytidine → Deoxyuridine + NH3  (cytosol)
   Genes: NQ536_RS07875 [WP_004853963.1]

33. dCMP aminohydrolase, EC 3.5.4.12
   H2O + H+ + dCMP → dUMP + NH3  (cytosol)
   Genes: NQ536_RS10035 [WP_004850296.1]

34. (S)-Dihydroorotate amidohydrolase, EC 3.5.2.3
   S-Dihydroorotate + H2O ⇌ N-Carbamoyl-L-aspartate + H+  (cytosol)
   Genes: NQ536_RS08040 [WP_004853900.1]

35. Cytidine-5'-monophosphate phosphohydrolase, EC 3.1.3.5, 3.1.3.91
   H2O + CMP → Phosphate + Cytidine  (cytosol)
   Genes: NQ536_RS09060 [WP_004849146.1]

36. Cytidine aminohydrolase, EC 3.5.4.5
   H2O + H+ + Cytidine → NH3 + Uridine  (cytosol)
   Genes: NQ536_RS07875 [WP_004853963.1]

37. P1,P4-bis(5'-uridyl)-tetraphosphate uridylohydrolase, EC 3.6.1.17
   UppppU + H2O → UTP + H+ + UMP  (cytosol)
   Genes: NQ536_RS13075 [WP_004852504.1]

38. UTP:L-glutamine amido-ligase (ADP-forming), EC 6.3.4.2
   H2O + ATP + L-Glutamine + UTP → ADP + Phosphate + L-Glutamate + CTP + 2 H+  (cytosol)
   Genes: NQ536_RS03300 [WP_044998382.1]

39. UTP:ammonia ligase(ADP-forming), EC 6.3.4.2
   ATP + NH3 + UTP → ADP + Phosphate + CTP + 2 H+  (cytosol)
   Genes: NQ536_RS03300 [WP_044998382.1]

40. hydrogen-carbonate:L-glutamine amido-ligase (ADP-forming, carbamate-phosphorylating), EC 6.3.5.5
   H2O + 2 ATP + L-Glutamine + H2CO3 → 2 ADP + Phosphate + L-Glutamate + 2 H+ + Carbamoylphosphate  (cytosol)
   Genes: (carB [WP_004853034.1] or carB [WP_004852959.1]) and NQ536_RS07160 [WP_004852960.1]

41. Carbamoyl-phosphate:L-aspartate carbamoyltransferase, EC 2.1.3.2
   L-Aspartate + Carbamoylphosphate → Phosphate + H+ + N-Carbamoyl-L-aspartate  (cytosol)
   Genes: pyrB [WP_004852491.1] or NQ536_RS13045 [WP_004852493.1]

42. (S)-dihydroorotate:NAD+ oxidoreductase, EC 1.3.1.14, 1.3.3.2
   NAD + S-Dihydroorotate ⇌ NADH + H+ + Orotate  (cytosol)
   Genes: NQ536_RS07970 [WP_186814610.1] or NQ536_RS07975 [WP_004853925.1]

43. Orotidine-5'-phosphate:diphosphate phospho-alpha-D-ribosyl-transferase, EC 2.4.2.10
   Orotate + PRPP → PPi + H+ + Orotidylic acid  (cytosol)
   Genes: pyrE [WP_004853930.1]

44. orotidine-5'-phosphate carboxy-lyase (UMP-forming), EC 4.1.1.23
   Orotidylic acid + H+ → UMP + CO2  (cytosol)
   Genes: pyrF [WP_004853924.1]

45. ATP:UDP phosphotransferase, EC 2.7.4.6
   ATP + UDP → ADP + UTP  (cytosol)